23_shewanella_colwelliana_gca_001735525 (hariszaf/metabolic_toy_model): molybdenum cofactor biosynthesis
Organism: an organism or community that the file does not name
7 reactions and 8 genes.
The model file names no subsystems; reactions are grouped by the subsystem or pathway that their identifiers have in BiGG, VMH, KEGG or MetaCyc, so a group may be only a fragment of its pathway.

- PPi + Carboxyadenylated-MPT-synthases → ATP + MPT-Synthases [c0] in the cytosol. adenylyltransferase and sulfurtransferase MOCS3 (EC 2.7.7.80), encoded by ENSB:vjC3Xs63sOQODL5.
- Molybdopterin + 2 MPT-Synthases [c0] → H2O + 8-amino-2,12,12-trihydroxy-4,4a,5a,6,9,10,11,11a,12,12a-decahydro-[1,3,2]dioxaphosphinino[4',5':5,6]pyrano[3,2-g]pteridine 2-oxide + 2 Thiocarboxylated-MPT-synthases in the cytosol. thiocarboxylated molybdopterin synthase:cyclic pyranopterin monophosphate sulfurtransferase (EC 2.8.1.12), encoded by ENSB:5PrfpnT1w9CP1Rl.
- H2O + 8-amino-2,12,12-trihydroxy-4,4a,5a,6,9,10,11,11a,12,12a-decahydro-[1,3,2]dioxaphosphinino[4',5':5,6]pyrano[3,2-g]pteridine 2-oxide + 2 Thiocarboxylated-MPT-synthases ⇌ 4 H+ + Molybdopterin + 2 C-terminal Gly-Gly residue in the cytosol. rxn41896_c0 (EC 2.8.1.12), encoded by ENSB:5PrfpnT1w9CP1Rl.
- ATP + Molybdopterin ⇌ PPi + 5'-O-{[({[(5aR,8R,9aR)-2-amino-4-oxo-6-sulfanyl-7-sulfido-3,5,5a,8,9a,10-hexahydro-4H-pyrano[3,2-g]pteridin-8-yl]methoxy}phosphinato)oxy]phosphinato}adenosine in the cytosol. ATP:molybdopterin adenylyltransferase (EC 2.7.7.75), encoded by ENSB:8b_6DOyFyeeMzg4.
- H+ + Molybdate + 5'-O-{[({[(5aR,8R,9aR)-2-amino-4-oxo-6-sulfanyl-7-sulfido-3,5,5a,8,9a,10-hexahydro-4H-pyrano[3,2-g]pteridin-8-yl]methoxy}phosphinato)oxy]phosphinato}adenosine → H2O + AMP + Mo-molybdopterin in the cytosol. adenylyl-molybdopterin:molybdate molybdate transferase (AMP-forming) (EC 2.10.1.1), encoded by ENSB:zisl1_Hgx3FNxtR or ENSB:9-xL2x56HXqLVvY.
- H2O + (8S)-3',8-cyclo-7,8-dihydroguanosine 5'-triphosphate ⇌ PPi + 8-amino-2,12,12-trihydroxy-4,4a,5a,6,9,10,11,11a,12,12a-decahydro-[1,3,2]dioxaphosphinino[4',5':5,6]pyrano[3,2-g]pteridine 2-oxide in the cytosol. rxn45996_c0 (EC 4.6.1.17), encoded by ENSB:UHg7f6vfoDLvhG8.
- S-Adenosyl-L-methionine + GTP + A(H2) ⇌ L-Methionine + H+ + 5'-Deoxyadenosine + an oxidized electron carrier + (8S)-3',8-cyclo-7,8-dihydroguanosine 5'-triphosphate in the cytosol. rxn45425_c0 (EC 4.1.99.22), encoded by ENSB:fyKdCUMbFKJ8xbz or ENSB:ieqkxhPtnfIldk0.